A KEGG organism pathway
Organism: Sellimonas intestinalis (Prokaryotes > Bacteria > Clostridia > Sellimonas) (part 1 of 5)
The steps and any description are KEGG's general ones. This genome's genes are matched to them by orthology.

Reaction sequence 1
1. Acetyl-[acyl-carrier protein] + Malonyl-[acyl-carrier protein] <=> Acetoacetyl-[acp]. Acetyl-[acyl-carrier protein] + Malonyl-[acyl-carrier protein] <=> Acetoacetyl-[acp] + CO2 + Acyl-carrier protein (R04355, EC 2.3.1.179). Catalysed by 3-oxoacyl-[acyl-carrier-protein] synthase II: fabF (K5I26_05645).
2. Acetoacetyl-[acp] <=> (3R)-3-Hydroxybutanoyl-[acyl-carrier protein]. (3R)-3-Hydroxybutanoyl-[acyl-carrier protein] + NADP+ <=> Acetoacetyl-[acp] + NADPH + H+ (R04533, EC 1.1.1.100). Catalysed by 3-oxoacyl-[acyl-carrier protein] reductase: fabG (K5I26_05640), K5I26_06320, K5I26_06930.
3. (3R)-3-Hydroxybutanoyl-[acyl-carrier protein] <=> But-2-enoyl-[acyl-carrier protein]. (3R)-3-Hydroxybutanoyl-[acyl-carrier protein] <=> But-2-enoyl-[acyl-carrier protein] + H2O (R04428, EC 4.2.1.59). Catalysed by 3-hydroxyacyl-[acyl-carrier-protein] dehydratase: fabZ (K5I26_05655).
4. But-2-enoyl-[acyl-carrier protein] <=> Butyryl-[acp]. Butyryl-[acp] + NAD+ <=> But-2-enoyl-[acyl-carrier protein] + NADH + H+ (R04429, EC 1.3.1.9). Catalysed by enoyl-[acyl-carrier protein] reductase II: fabK (K5I26_05630).
5. Butyryl-[acp] + Malonyl-[acyl-carrier protein] <=> 3-Oxohexanoyl-[acp]. Butyryl-[acp] + Malonyl-[acyl-carrier protein] <=> 3-Oxohexanoyl-[acp] + CO2 + Acyl-carrier protein (R04952, EC 2.3.1.179). Catalysed by 3-oxoacyl-[acyl-carrier-protein] synthase II: fabF.
6. 3-Oxohexanoyl-[acp] <=> (3R)-3-Hydroxyhexanoyl-[acyl-carrier protein]. (3R)-3-Hydroxyhexanoyl-[acyl-carrier protein] + NADP+ <=> 3-Oxohexanoyl-[acp] + NADPH + H+ (R04953, EC 1.1.1.100). Catalysed by 3-oxoacyl-[acyl-carrier protein] reductase: fabG, K5I26_06320, K5I26_06930.
7. (3R)-3-Hydroxyhexanoyl-[acyl-carrier protein] <=> trans-Hex-2-enoyl-[acp]. (3R)-3-Hydroxyhexanoyl-[acyl-carrier protein] <=> trans-Hex-2-enoyl-[acp] + H2O (R04954, EC 4.2.1.59). Catalysed by 3-hydroxyacyl-[acyl-carrier-protein] dehydratase: fabZ.
8. trans-Hex-2-enoyl-[acp] <=> Hexanoyl-[acp]. Hexanoyl-[acp] + NAD+ <=> trans-Hex-2-enoyl-[acp] + NADH + H+ (R04955, EC 1.3.1.9). Catalysed by enoyl-[acyl-carrier protein] reductase II: fabK.
9. Hexanoyl-[acp] + Malonyl-[acyl-carrier protein] <=> 3-Oxooctanoyl-[acp]. Hexanoyl-[acp] + Malonyl-[acyl-carrier protein] <=> 3-Oxooctanoyl-[acp] + CO2 + Acyl-carrier protein (R04957, EC 2.3.1.179). Catalysed by 3-oxoacyl-[acyl-carrier-protein] synthase II: fabF.
10. 3-Oxooctanoyl-[acp] <=> (3R)-3-Hydroxyoctanoyl-[acyl-carrier protein]. (3R)-3-Hydroxyoctanoyl-[acyl-carrier protein] + NADP+ <=> 3-Oxooctanoyl-[acp] + NADPH + H+ (R04536, EC 1.1.1.100). Catalysed by 3-oxoacyl-[acyl-carrier protein] reductase: fabG, K5I26_06320, K5I26_06930.
11. (3R)-3-Hydroxyoctanoyl-[acyl-carrier protein] <=> trans-Oct-2-enoyl-[acp]. (3R)-3-Hydroxyoctanoyl-[acyl-carrier protein] <=> trans-Oct-2-enoyl-[acp] + H2O (R04537, EC 4.2.1.59). Catalysed by 3-hydroxyacyl-[acyl-carrier-protein] dehydratase: fabZ.
12. trans-Oct-2-enoyl-[acp] <=> Octanoyl-[acp]. Octanoyl-[acp] + NAD+ <=> trans-Oct-2-enoyl-[acp] + NADH + H+ (R04958, EC 1.3.1.9). Catalysed by enoyl-[acyl-carrier protein] reductase II: fabK.
13. Octanoyl-[acp] + Malonyl-[acyl-carrier protein] <=> 3-Oxodecanoyl-[acp]. Octanoyl-[acp] + Malonyl-[acyl-carrier protein] <=> 3-Oxodecanoyl-[acp] + CO2 + Acyl-carrier protein (R04960, EC 2.3.1.179). Catalysed by 3-oxoacyl-[acyl-carrier-protein] synthase II: fabF.
14. 3-Oxodecanoyl-[acp] <=> (3R)-3-Hydroxydecanoyl-[acyl-carrier protein]. (3R)-3-Hydroxydecanoyl-[acyl-carrier protein] + NADP+ <=> 3-Oxodecanoyl-[acp] + NADPH (R04534, EC 1.1.1.100). Catalysed by 3-oxoacyl-[acyl-carrier protein] reductase: fabG, K5I26_06320, K5I26_06930.
15. (3R)-3-Hydroxydecanoyl-[acyl-carrier protein] <=> trans-Dec-2-enoyl-[acp]. (3R)-3-Hydroxydecanoyl-[acyl-carrier protein] <=> trans-Dec-2-enoyl-[acp] + H2O (R04535, EC 4.2.1.59). Catalysed by 3-hydroxyacyl-[acyl-carrier-protein] dehydratase: fabZ.
16. trans-Dec-2-enoyl-[acp] <=> Decanoyl-[acp]. Decanoyl-[acp] + NAD+ <=> trans-Dec-2-enoyl-[acp] + NADH + H+ (R04961, EC 1.3.1.9). Catalysed by enoyl-[acyl-carrier protein] reductase II: fabK.
17. Decanoyl-[acp] + Malonyl-[acyl-carrier protein] <=> 3-Oxododecanoyl-[acp]. Decanoyl-[acp] + Malonyl-[acyl-carrier protein] <=> 3-Oxododecanoyl-[acp] + CO2 + Acyl-carrier protein (R04963, EC 2.3.1.179). Catalysed by 3-oxoacyl-[acyl-carrier-protein] synthase II: fabF.
18. 3-Oxododecanoyl-[acp] <=> (3R)-3-Hydroxydodecanoyl-[acyl-carrier protein]. (3R)-3-Hydroxydodecanoyl-[acyl-carrier protein] + NADP+ <=> 3-Oxododecanoyl-[acp] + NADPH + H+ (R04964, EC 1.1.1.100). Catalysed by 3-oxoacyl-[acyl-carrier protein] reductase: fabG, K5I26_06320, K5I26_06930.
19. (3R)-3-Hydroxydodecanoyl-[acyl-carrier protein] <=> trans-Dodec-2-enoyl-[acp]. (3R)-3-Hydroxydodecanoyl-[acyl-carrier protein] <=> trans-Dodec-2-enoyl-[acp] + H2O (R04965, EC 4.2.1.59). Catalysed by 3-hydroxyacyl-[acyl-carrier-protein] dehydratase: fabZ.
20. trans-Dodec-2-enoyl-[acp] <=> Dodecanoyl-[acyl-carrier protein]. Dodecanoyl-[acyl-carrier protein] + NAD+ <=> trans-Dodec-2-enoyl-[acp] + NADH + H+ (R04724, EC 1.3.1.9). Catalysed by enoyl-[acyl-carrier protein] reductase II: fabK.
21. Dodecanoyl-[acyl-carrier protein] + Malonyl-[acyl-carrier protein] <=> 3-Oxotetradecanoyl-[acp]. Dodecanoyl-[acyl-carrier protein] + Malonyl-[acyl-carrier protein] <=> 3-Oxotetradecanoyl-[acp] + CO2 + Acyl-carrier protein (R04726, EC 2.3.1.179). Catalysed by 3-oxoacyl-[acyl-carrier-protein] synthase II: fabF.
22. 3-Oxotetradecanoyl-[acp] <=> (3R)-3-Hydroxytetradecanoyl-[acyl-carrier protein]. (3R)-3-Hydroxytetradecanoyl-[acyl-carrier protein] + NADP+ <=> 3-Oxotetradecanoyl-[acp] + NADPH + H+ (R04566, EC 1.1.1.100). Catalysed by 3-oxoacyl-[acyl-carrier protein] reductase: fabG, K5I26_06320, K5I26_06930.
23. (3R)-3-Hydroxytetradecanoyl-[acyl-carrier protein] <=> trans-Tetradec-2-enoyl-[acp]. (3R)-3-Hydroxytetradecanoyl-[acyl-carrier protein] <=> trans-Tetradec-2-enoyl-[acp] + H2O (R04568, EC 4.2.1.59). Catalysed by 3-hydroxyacyl-[acyl-carrier-protein] dehydratase: fabZ.
24. trans-Tetradec-2-enoyl-[acp] <=> Tetradecanoyl-[acp]. Tetradecanoyl-[acp] + NAD+ <=> trans-Tetradec-2-enoyl-[acp] + NADH + H+ (R04966, EC 1.3.1.9). Catalysed by enoyl-[acyl-carrier protein] reductase II: fabK.
25. Tetradecanoyl-[acp] + Malonyl-[acyl-carrier protein] <=> 3-Oxohexadecanoyl-[acp]. Tetradecanoyl-[acp] + Malonyl-[acyl-carrier protein] <=> 3-Oxohexadecanoyl-[acp] + CO2 + Acyl-carrier protein (R04968, EC 2.3.1.179). Catalysed by 3-oxoacyl-[acyl-carrier-protein] synthase II: fabF.
26. 3-Oxohexadecanoyl-[acp] <=> (3R)-3-Hydroxypalmitoyl-[acyl-carrier protein]. (3R)-3-Hydroxypalmitoyl-[acyl-carrier protein] + NADP+ <=> 3-Oxohexadecanoyl-[acp] + NADPH + H+ (R04543, EC 1.1.1.100). Catalysed by 3-oxoacyl-[acyl-carrier protein] reductase: fabG, K5I26_06320, K5I26_06930.
27. (3R)-3-Hydroxypalmitoyl-[acyl-carrier protein] <=> trans-Hexadec-2-enoyl-[acp]. (3R)-3-Hydroxypalmitoyl-[acyl-carrier protein] <=> trans-Hexadec-2-enoyl-[acp] + H2O (R04544, EC 4.2.1.59). Catalysed by 3-hydroxyacyl-[acyl-carrier-protein] dehydratase: fabZ.
28. trans-Hexadec-2-enoyl-[acp] <=> Hexadecanoyl-[acp]. Hexadecanoyl-[acp] + NAD+ <=> trans-Hexadec-2-enoyl-[acp] + NADH + H+ (R04969, EC 1.3.1.9). Catalysed by enoyl-[acyl-carrier protein] reductase II: fabK.

Reaction sequence 2
1. Pyruvate <=> (S)-2-Acetolactate. (S)-2-Acetolactate + CO2 <=> 2 Pyruvate (R00226, EC 2.2.1.6). Catalysed by acetolactate synthase I/II/III large subunit: ilvB (K5I26_09390), ilvB (K5I26_10330); acetolactate synthase I/III small subunit: ilvN (K5I26_09395), ilvN (K5I26_13580).
2. (S)-2-Acetolactate <=> 3-Hydroxy-3-methyl-2-oxobutanoic acid (R05071, EC 1.1.1.86). Catalysed by ketol-acid reductoisomerase: ilvC (K5I26_13575).
3. 3-Hydroxy-3-methyl-2-oxobutanoic acid => (R)-2,3-Dihydroxy-3-methylbutanoate. (R)-2,3-Dihydroxy-3-methylbutanoate + NADP+ <=> 3-Hydroxy-3-methyl-2-oxobutanoic acid + NADPH + H+ (R04440, EC 1.1.1.86). Catalysed by ketol-acid reductoisomerase: ilvC.
- Alternative to steps 2-3: (S)-2-Acetolactate => (R)-2,3-Dihydroxy-3-methylbutanoate. (R)-2,3-Dihydroxy-3-methylbutanoate + NADP+ <=> (S)-2-Acetolactate + NADPH + H+ (R04439, EC 1.1.1.86). Catalysed by ketol-acid reductoisomerase: ilvC.
4. (R)-2,3-Dihydroxy-3-methylbutanoate <=> 3-Methyl-2-oxobutanoic acid. (R)-2,3-Dihydroxy-3-methylbutanoate <=> 3-Methyl-2-oxobutanoic acid + H2O (R04441, EC 4.2.1.9). Catalysed by dihydroxy-acid dehydratase: K5I26_01745, ilvD (K5I26_10325).
5. 3-Methyl-2-oxobutanoic acid <=> L-Valine. L-Valine + 2-Oxoglutarate <=> 3-Methyl-2-oxobutanoic acid + L-Glutamate (R01214, EC 2.6.1.42). Catalysed by branched-chain amino acid aminotransferase: K5I26_09400.
6. New starting compound: 2-Oxobutanoate <=> (S)-2-Aceto-2-hydroxybutanoate. Pyruvate + 2-Oxobutanoate <=> (S)-2-Aceto-2-hydroxybutanoate + CO2 (R08648, EC 2.2.1.6). Catalysed by acetolactate synthase I/II/III large subunit: ilvB; acetolactate synthase I/III small subunit: ilvN.
7. (S)-2-Aceto-2-hydroxybutanoate <=> (R)-3-Hydroxy-3-methyl-2-oxopentanoate (R05069, EC 1.1.1.86). Catalysed by ketol-acid reductoisomerase: ilvC.
8. (R)-3-Hydroxy-3-methyl-2-oxopentanoate => (R)-2,3-Dihydroxy-3-methylpentanoate. (R)-2,3-Dihydroxy-3-methylpentanoate + NADP+ <=> (R)-3-Hydroxy-3-methyl-2-oxopentanoate + NADPH + H+ (R05068, EC 1.1.1.86). Catalysed by ketol-acid reductoisomerase: ilvC.
9. (R)-2,3-Dihydroxy-3-methylpentanoate <=> (S)-3-Methyl-2-oxopentanoic acid. (R)-2,3-Dihydroxy-3-methylpentanoate <=> (S)-3-Methyl-2-oxopentanoic acid + H2O (R05070, EC 4.2.1.9). Catalysed by dihydroxy-acid dehydratase: K5I26_01745, ilvD.
10. (S)-3-Methyl-2-oxopentanoic acid <=> L-Isoleucine. L-Isoleucine + 2-Oxoglutarate <=> (S)-3-Methyl-2-oxopentanoic acid + L-Glutamate (R02199, EC 2.6.1.42). Catalysed by branched-chain amino acid aminotransferase: K5I26_09400.

Reaction sequence 3
1. alpha-D-Glucose <=> alpha-D-Glucose 6-phosphate. ATP + alpha-D-Glucose <=> ADP + alpha-D-Glucose 6-phosphate (R01786, EC 2.7.1.2). Catalysed by glucokinase: K5I26_07705.
2. alpha-D-Glucose 6-phosphate <=> D-Fructose 6-phosphate (R13199, EC 5.3.1.9). Catalysed by glucose-6-phosphate isomerase: K5I26_03115.
3. D-Fructose 6-phosphate <=> D-Fructose 1,6-bisphosphate. ATP + D-Fructose 6-phosphate <=> ADP + D-Fructose 1,6-bisphosphate (R00756, EC 2.7.1.11). Catalysed by 6-phosphofructokinase 1: pfkA (K5I26_05340); ATP-dependent phosphofructokinase / diphosphate-dependent phosphofructokinase: K5I26_02360, K5I26_15045, K5I26_15075.
4. D-Fructose 1,6-bisphosphate <=> Glycerone phosphate + D-Glyceraldehyde 3-phosphate (R01068, EC 4.1.2.13). Catalysed by fructose-bisphosphate aldolase, class II: fba (K5I26_05425); fructose-bisphosphate aldolase / 2-amino-3,7-dideoxy-D-threo-hept-6-ulosonate synthase: K5I26_08870.
5. Glycerone phosphate <=> D-Glyceraldehyde 3-phosphate. D-Glyceraldehyde 3-phosphate <=> Glycerone phosphate (R01015, EC 5.3.1.1). Catalysed by triosephosphate isomerase (TIM): K5I26_04090, tpiA (K5I26_12705).
6. D-Glyceraldehyde 3-phosphate <=> 3-Phospho-D-glyceroyl phosphate. D-Glyceraldehyde 3-phosphate + Orthophosphate + NAD+ <=> 3-Phospho-D-glyceroyl phosphate + NADH + H+ (R01061, EC 1.2.1.12). Catalysed by glyceraldehyde 3-phosphate dehydrogenase (phosphorylating): gap (K5I26_12715).
7. 3-Phospho-D-glyceroyl phosphate <=> 3-Phospho-D-glycerate. ATP + 3-Phospho-D-glycerate <=> ADP + 3-Phospho-D-glyceroyl phosphate (R01512, EC 2.7.2.3). Catalysed by phosphoglycerate kinase: K5I26_12710.
8. 3-Phospho-D-glycerate <=> 2-Phospho-D-glycerate. 2-Phospho-D-glycerate <=> 3-Phospho-D-glycerate (R01518, EC 5.4.2.12). Catalysed by 2,3-bisphosphoglycerate-independent phosphoglycerate mutase: gpmI (K5I26_12695); 2,3-bisphosphoglycerate-independent phosphoglycerate mutase: K5I26_07780.
9. 2-Phospho-D-glycerate <=> Phosphoenolpyruvate. 2-Phospho-D-glycerate <=> Phosphoenolpyruvate + H2O (R00658, EC 4.2.1.11). Catalysed by enolase 1/2/3: eno (K5I26_14640).
10. Phosphoenolpyruvate <=> Pyruvate. ATP + Pyruvate <=> ADP + Phosphoenolpyruvate (R00200, EC 2.7.1.40). Catalysed by pyruvate kinase: pyk (K5I26_12675).

Reaction sequence 4
1. Cob(II)yrinate a,c diamide <=> Adenosyl cobyrinate a,c diamide. 2 ATP + 2 Cob(II)yrinate a,c diamide + [Reduced NADPH---hemoprotein reductase] <=> 2 Triphosphate + 2 Adenosyl cobyrinate a,c diamide + [Oxidized NADPH---hemoprotein reductase] (R12184, EC 2.5.1.17). Catalysed by cob(I)alamin adenosyltransferase: K5I26_05735.
2. Adenosyl cobyrinate a,c diamide <=> Adenosyl cobyrinate hexaamide. Adenosyl cobyrinate a,c diamide + 4 L-Glutamine + 4 ATP + 4 H2O <=> Adenosyl cobyrinate hexaamide + 4 L-Glutamate + 4 Orthophosphate + 4 ADP (R05225, EC 6.3.5.10). Catalysed by adenosylcobyric acid synthase: K5I26_05810.
3. Adenosyl cobyrinate hexaamide <=> Adenosyl cobinamide. ATP + Adenosyl cobyrinate hexaamide + (R)-1-Aminopropan-2-ol <=> ADP + Orthophosphate + Adenosyl cobinamide (R07302, EC 6.3.1.10). Catalysed by adenosylcobinamide-phosphate synthase: cbiB (K5I26_05800).
4. Adenosyl cobinamide <=> Adenosyl cobinamide phosphate. Adenosyl cobinamide + ATP <=> Adenosyl cobinamide phosphate + ADP (R05221, EC 2.7.1.156). Catalysed by adenosylcobinamide kinase / adenosylcobinamide-phosphate guanylyltransferase: K5I26_05730. Alternatively: Adenosyl cobinamide + GTP <=> Adenosyl cobinamide phosphate + GDP (R06558, EC 2.7.1.156). Catalysed by adenosylcobinamide kinase / adenosylcobinamide-phosphate guanylyltransferase: K5I26_05730.
- Alternative to steps 3-4: Adenosyl cobyrinate hexaamide <=> Adenosyl cobinamide phosphate. Adenosyl cobyrinate hexaamide + D-1-Aminopropan-2-ol O-phosphate + ATP <=> Adenosyl cobinamide phosphate + ADP + Orthophosphate (R06529, EC 6.3.1.10). Catalysed by adenosylcobinamide-phosphate synthase: cbiB.
5. Adenosyl cobinamide phosphate <=> Adenosine-GDP-cobinamide. Adenosyl cobinamide phosphate + GTP <=> Adenosine-GDP-cobinamide + Diphosphate (R05222, EC 2.7.7.62). Catalysed by adenosylcobinamide kinase / adenosylcobinamide-phosphate guanylyltransferase: K5I26_05730.
6. New starting compound: Dimethylbenzimidazole <=> N1-(5-Phospho-alpha-D-ribosyl)-5,6-dimethylbenzimidazole. Nicotinate D-ribonucleotide + Dimethylbenzimidazole <=> Nicotinate + N1-(5-Phospho-alpha-D-ribosyl)-5,6-dimethylbenzimidazole + H+ (R04148, EC 2.4.2.21). Catalysed by nicotinate-nucleotide--dimethylbenzimidazole phosphoribosyltransferase: cobT (K5I26_05785).
7. N1-(5-Phospho-alpha-D-ribosyl)-5,6-dimethylbenzimidazole <=> alpha-Ribazole. N1-(5-Phospho-alpha-D-ribosyl)-5,6-dimethylbenzimidazole + H2O <=> alpha-Ribazole + Orthophosphate (R04594, EC 3.1.3.73). Catalysed by alpha-ribazole phosphatase: K5I26_05795.
8. Adenosine-GDP-cobinamide + alpha-Ribazole <=> Cobamide coenzyme. Cobamide coenzyme + GMP <=> Adenosine-GDP-cobinamide + alpha-Ribazole (R05223, EC 2.7.8.26). Catalysed by adenosylcobinamide-GDP ribazoletransferase: K5I26_05790.

Reaction sequence 5
1. L-Aspartate <=> 4-Phospho-L-aspartate. ATP + L-Aspartate <=> ADP + 4-Phospho-L-aspartate (R00480, EC 2.7.2.4). Catalysed by aspartate kinase: K5I26_07785, K5I26_11695.
2. 4-Phospho-L-aspartate <=> L-Aspartate 4-semialdehyde. L-Aspartate 4-semialdehyde + Orthophosphate + NADP+ <=> 4-Phospho-L-aspartate + NADPH + H+ (R02291, EC 1.2.1.11). Catalysed by aspartate-semialdehyde dehydrogenase: asd (K5I26_12795).
3. L-Aspartate 4-semialdehyde <=> (2S,4S)-4-Hydroxy-2,3,4,5-tetrahydrodipicolinate. L-Aspartate 4-semialdehyde + Pyruvate <=> (2S,4S)-4-Hydroxy-2,3,4,5-tetrahydrodipicolinate + H2O (R10147, EC 4.3.3.7). Catalysed by 4-hydroxy-tetrahydrodipicolinate synthase: dapA (K5I26_07740), K5I26_08245.
4. (2S,4S)-4-Hydroxy-2,3,4,5-tetrahydrodipicolinate <=> 2,3,4,5-Tetrahydrodipicolinate. 2,3,4,5-Tetrahydrodipicolinate + NAD+ + H2O <=> (2S,4S)-4-Hydroxy-2,3,4,5-tetrahydrodipicolinate + NADH + H+ (R04198, EC 1.17.1.8). Catalysed by 4-hydroxy-tetrahydrodipicolinate reductase: dapB (K5I26_07745). Alternatively: 2,3,4,5-Tetrahydrodipicolinate + NADP+ + H2O <=> (2S,4S)-4-Hydroxy-2,3,4,5-tetrahydrodipicolinate + NADPH + H+ (R04199, EC 1.17.1.8). Catalysed by 4-hydroxy-tetrahydrodipicolinate reductase: dapB.
5. 2,3,4,5-Tetrahydrodipicolinate <=> LL-2,6-Diaminoheptanedioate. LL-2,6-Diaminoheptanedioate + 2-Oxoglutarate <=> 2,3,4,5-Tetrahydrodipicolinate + L-Glutamate + H2O (R07613, EC 2.6.1.83). Catalysed by LL-diaminopimelate aminotransferase: K5I26_07120.
6. LL-2,6-Diaminoheptanedioate <=> meso-2,6-Diaminoheptanedioate (R02735, EC 5.1.1.7). Catalysed by diaminopimelate epimerase: dapF (K5I26_07115).
7. meso-2,6-Diaminoheptanedioate <=> L-Lysine. meso-2,6-Diaminoheptanedioate <=> L-Lysine + CO2 (R00451, EC 4.1.1.20). Catalysed by diaminopimelate decarboxylase: K5I26_12665.

Reaction sequence 6
1. Oxaloacetate <=> Phosphoenolpyruvate. ATP + Oxaloacetate <=> ADP + Phosphoenolpyruvate + CO2 (R00341, EC 4.1.1.49). Catalysed by phosphoenolpyruvate carboxykinase (ATP): pckA (K5I26_11170).
2. Phosphoenolpyruvate <=> 2-Phospho-D-glycerate. Reaction R00658 (eno), as in step 9 of reaction sequence 3.
3. 2-Phospho-D-glycerate <=> 3-Phospho-D-glycerate. Reaction R01518 (gpmI, K5I26_07780), as in step 8 of reaction sequence 3.
4. 3-Phospho-D-glycerate <=> 3-Phospho-D-glyceroyl phosphate. Reaction R01512 (K5I26_12710), as in step 7 of reaction sequence 3.
5. 3-Phospho-D-glyceroyl phosphate <=> D-Glyceraldehyde 3-phosphate. Reaction R01061 (gap), as in step 6 of reaction sequence 3.
6. D-Glyceraldehyde 3-phosphate <=> Glycerone phosphate. Reaction R01015 (K5I26_04090, tpiA), as in step 5 of reaction sequence 3.
7. Glycerone phosphate + D-Glyceraldehyde 3-phosphate <=> D-Fructose 1,6-bisphosphate. Reaction R01068 (fba, K5I26_08870), as in step 4 of reaction sequence 3.
8. D-Fructose 1,6-bisphosphate <=> D-Fructose 6-phosphate. D-Fructose 1,6-bisphosphate + H2O <=> D-Fructose 6-phosphate + Orthophosphate (R00762, EC 3.1.3.11). Catalysed by fructose-1,6-bisphosphatase III: K5I26_09970.

Reaction sequence 7
1. L-Glutamate <=> N-Acetyl-L-glutamate. Acetyl-CoA + L-Glutamate <=> CoA + N-Acetyl-L-glutamate (R00259, EC 2.3.1.1). Catalysed by glutamate N-acetyltransferase / amino-acid N-acetyltransferase: argJ (K5I26_14015); N-acetylglutamate synthase: K5I26_14020.
2. N-Acetyl-L-glutamate <=> N-Acetyl-L-glutamate 5-phosphate. ATP + N-Acetyl-L-glutamate <=> ADP + N-Acetyl-L-glutamate 5-phosphate (R02649, EC 2.7.2.8). Catalysed by acetylglutamate kinase: argB (K5I26_14010).
3. N-Acetyl-L-glutamate 5-phosphate <=> N-Acetyl-L-glutamate 5-semialdehyde. N-Acetyl-L-glutamate 5-semialdehyde + Orthophosphate + NADP+ <=> N-Acetyl-L-glutamate 5-phosphate + NADPH + H+ (R03443, EC 1.2.1.38). Catalysed by N-acetyl-gamma-glutamyl-phosphate reductase: argC (K5I26_14025).
4. N-Acetyl-L-glutamate 5-semialdehyde <=> N-Acetylornithine. N-Acetylornithine + 2-Oxoglutarate <=> N-Acetyl-L-glutamate 5-semialdehyde + L-Glutamate (R02283, EC 2.6.1.11). Catalysed by acetylornithine/N-succinyldiaminopimelate aminotransferase: K5I26_14005.
5. N-Acetylornithine <=> L-Ornithine. N-Acetylornithine + H2O <=> Acetate + L-Ornithine (R00669, EC 3.5.1.16). Catalysed by acetylornithine deacetylase: K5I26_02225, K5I26_10835. Alternatively: N-Acetylornithine + L-Glutamate <=> L-Ornithine + N-Acetyl-L-glutamate (R02282, EC 2.3.1.35). Catalysed by glutamate N-acetyltransferase / amino-acid N-acetyltransferase: argJ.

Reaction sequence 8
1. L-Glutamine <=> Carbamoyl phosphate. 2 ATP + L-Glutamine + HCO3- + H2O <=> 2 ADP + Orthophosphate + L-Glutamate + Carbamoyl phosphate (R00575, EC 6.3.5.5). Catalysed by carbamoyl-phosphate synthase large subunit: carB (K5I26_11245), K5I26_14950; carbamoyl-phosphate synthase small subunit: K5I26_11240.
2. Carbamoyl phosphate <=> N-Carbamoyl-L-aspartate. Carbamoyl phosphate + L-Aspartate <=> Orthophosphate + N-Carbamoyl-L-aspartate (R01397, EC 2.1.3.2). Catalysed by aspartate carbamoyltransferase catalytic subunit: pyrB (K5I26_10425); aspartate carbamoyltransferase regulatory subunit: K5I26_10420.
3. N-Carbamoyl-L-aspartate <=> (S)-Dihydroorotate. (S)-Dihydroorotate + H2O <=> N-Carbamoyl-L-aspartate (R01993, EC 3.5.2.3). Catalysed by dihydroorotase: K5I26_07445.
4. (S)-Dihydroorotate <=> Orotate. (S)-Dihydroorotate + NAD+ <=> Orotate + H+ + NADH (R01869, EC 1.3.1.14). Catalysed by dihydroorotate dehydrogenase electron transfer subunit: K5I26_07455; dihydroorotate dehydrogenase (NAD+) catalytic subunit: K5I26_07460.
5. Orotate + 5-Phospho-alpha-D-ribose 1-diphosphate <=> Orotidine 5'-phosphate. Orotidine 5'-phosphate + Diphosphate <=> Orotate + 5-Phospho-alpha-D-ribose 1-diphosphate (R01870, EC 2.4.2.10). Catalysed by orotate phosphoribosyltransferase: pyrE (K5I26_07485).
6. Orotidine 5'-phosphate <=> UMP. Orotidine 5'-phosphate <=> UMP + CO2 (R00965, EC 4.1.1.23). Catalysed by orotidine-5'-phosphate decarboxylase: pyrF (K5I26_07450).

Reaction sequence 9
1. L-Aspartate <=> Iminoaspartate. L-Aspartate + Oxygen <=> Iminoaspartate + Hydrogen peroxide (R00481, EC 1.4.3.16). Catalysed by L-aspartate oxidase: K5I26_06430.
2. Iminoaspartate <=> Quinolinate. Quinolinate + 2 H2O + Orthophosphate <=> Iminoaspartate + Glycerone phosphate (R04292, EC 2.5.1.72). Catalysed by quinolinate synthase: nadA (K5I26_06425).
3. Quinolinate <=> Nicotinate D-ribonucleotide. Nicotinate D-ribonucleotide + Diphosphate + CO2 <=> Quinolinate + 5-Phospho-alpha-D-ribose 1-diphosphate (R03348, EC 2.4.2.19). Catalysed by nicotinate-nucleotide pyrophosphorylase (carboxylating): nadC (K5I26_06435).
4. Nicotinate D-ribonucleotide <=> Deamino-NAD+. ATP + Nicotinate D-ribonucleotide <=> Diphosphate + Deamino-NAD+ (R03005, EC 2.7.7.18). Catalysed by nicotinate-nucleotide adenylyltransferase: nadD (K5I26_11735).
5. Deamino-NAD+ <=> NAD+. ATP + Deamino-NAD+ + L-Glutamine + H2O <=> AMP + Diphosphate + NAD+ + L-Glutamate (R00257, EC 6.3.5.1). Catalysed by NAD+ synthase (glutamine-hydrolysing): K5I26_09415.

Reaction sequence 10
1. D-Fructose 6-phosphate + D-Glyceraldehyde 3-phosphate <=> D-Erythrose 4-phosphate + D-Xylulose 5-phosphate (R01067, EC 2.2.1.1). Catalysed by transketolase: K5I26_02325, K5I26_02330.
2. D-Erythrose 4-phosphate + D-Fructose 6-phosphate <=> Sedoheptulose 7-phosphate + D-Glyceraldehyde 3-phosphate. Sedoheptulose 7-phosphate + D-Glyceraldehyde 3-phosphate <=> D-Erythrose 4-phosphate + D-Fructose 6-phosphate (R08575, EC 2.2.1.2). Catalysed by transaldolase: fsa (K5I26_02335).
3. Sedoheptulose 7-phosphate + D-Glyceraldehyde 3-phosphate <=> D-Ribose 5-phosphate + D-Xylulose 5-phosphate (R01641, EC 2.2.1.1). Catalysed by transketolase: K5I26_02325, K5I26_02330.
4. D-Xylulose 5-phosphate <=> D-Ribulose 5-phosphate. D-Ribulose 5-phosphate <=> D-Xylulose 5-phosphate (R01529, EC 5.1.3.1). Catalysed by ribulose-phosphate 3-epimerase: rpe (K5I26_07930).
5. D-Ribulose 5-phosphate <=> D-Ribose 5-phosphate. D-Ribose 5-phosphate <=> D-Ribulose 5-phosphate (R01056, EC 5.3.1.6). Catalysed by ribose 5-phosphate isomerase B: K5I26_04105.

Reaction sequence 11
1. Pantothenate <=> D-4'-Phosphopantothenate. ATP + Pantothenate <=> ADP + D-4'-Phosphopantothenate (R03018, EC 2.7.1.33). Catalysed by type III pantothenate kinase: K5I26_06005.
2. D-4'-Phosphopantothenate <=> (R)-4'-Phosphopantothenoyl-L-cysteine. CTP + D-4'-Phosphopantothenate + L-Cysteine <=> CMP + Diphosphate + (R)-4'-Phosphopantothenoyl-L-cysteine (R04231, EC 6.3.2.5). Catalysed by phosphopantothenoylcysteine decarboxylase / phosphopantothenate---cysteine ligase: coaBC (K5I26_05995).
3. (R)-4'-Phosphopantothenoyl-L-cysteine <=> Pantetheine 4'-phosphate. (R)-4'-Phosphopantothenoyl-L-cysteine <=> Pantetheine 4'-phosphate + CO2 (R03269, EC 4.1.1.36). Catalysed by phosphopantothenoylcysteine decarboxylase / phosphopantothenate---cysteine ligase: coaBC.
4. Pantetheine 4'-phosphate <=> Dephospho-CoA. ATP + Pantetheine 4'-phosphate <=> Diphosphate + Dephospho-CoA (R03035, EC 2.7.7.3). Catalysed by pantetheine-phosphate adenylyltransferase: coaD (K5I26_11640).
5. Dephospho-CoA <=> CoA. ATP + Dephospho-CoA <=> ADP + CoA (R00130, EC 2.7.1.24). Catalysed by dephospho-CoA kinase: coaE (K5I26_12595).

Reaction sequence 12
1. Tetrahydrofolate <=> 5,10-Methylenetetrahydrofolate. 5,10-Methylenetetrahydrofolate + Glycine + H2O <=> Tetrahydrofolate + L-Serine (R00945, EC 2.1.2.1). Catalysed by glycine hydroxymethyltransferase: K5I26_04715, K5I26_10220.
2. 5,10-Methylenetetrahydrofolate <=> 5,10-Methenyltetrahydrofolate. 5,10-Methylenetetrahydrofolate + NADP+ <=> 5,10-Methenyltetrahydrofolate + NADPH (R01220, EC 1.5.1.5). Catalysed by methylenetetrahydrofolate dehydrogenase (NADP+) / methenyltetrahydrofolate cyclohydrolase: folD (K5I26_12375).
3. 5,10-Methenyltetrahydrofolate <=> 10-Formyltetrahydrofolate. 5,10-Methenyltetrahydrofolate + H2O <=> 10-Formyltetrahydrofolate + H+ (R01655, EC 3.5.4.9). Catalysed by methylenetetrahydrofolate dehydrogenase (NADP+) / methenyltetrahydrofolate cyclohydrolase: folD.
4. 10-Formyltetrahydrofolate <=> Tetrahydrofolate. Tetrahydrofolate + Formate + ATP <=> ADP + Orthophosphate + 10-Formyltetrahydrofolate (R00943, EC 6.3.4.3). Catalysed by formate--tetrahydrofolate ligase: K5I26_12380.

Reaction sequence 13
1. D-Ribulose 5-phosphate + Formaldehyde <=> D-arabino-Hex-3-ulose 6-phosphate (R05338, EC 4.1.2.43). Catalysed by 3-hexulose-6-phosphate synthase: K5I26_01765.
2. D-arabino-Hex-3-ulose 6-phosphate <=> D-Fructose 6-phosphate (R05339, EC 5.3.1.27). Catalysed by 6-phospho-3-hexuloisomerase: hxlB (K5I26_01760).
3. D-Fructose 6-phosphate <=> D-Fructose 1,6-bisphosphate. Reaction R00756 (pfkA, K5I26_02360, K5I26_15045, K5I26_15075), as in step 3 of reaction sequence 3.
4. D-Fructose 1,6-bisphosphate <=> D-Glyceraldehyde 3-phosphate. Reaction R01068 (fba, K5I26_08870), as in step 4 of reaction sequence 3.

Reaction sequence 14
1. Glycine + Lipoylprotein <=> [Protein]-S8-aminomethyldihydrolipoyllysine + CO2 (R03425, EC 1.4.4.2). Catalysed by glycine cleavage system P protein (glycine dehydrogenase) subunit 1: gcvPA (K5I26_04730); glycine cleavage system P protein (glycine dehydrogenase) subunit 2: gcvPB (K5I26_04735).
2. [Protein]-S8-aminomethyldihydrolipoyllysine + Tetrahydrofolate <=> Dihydrolipoylprotein + 5,10-Methylenetetrahydrofolate + Ammonia (R04125, EC 2.1.2.10). Catalysed by glycine cleavage system T protein (aminomethyltransferase): gcvT (K5I26_04720).
3. Dihydrolipoylprotein <=> Lipoylprotein. Dihydrolipoylprotein + NAD+ <=> Lipoylprotein + NADH + H+ (R03815, EC 1.8.1.4). Catalysed by dihydrolipoyl dehydrogenase: lpdA (K5I26_04745).
4. From the substrate of step 2: Glycine + Tetrahydrofolate <=> Ammonia + 5,10-Methylenetetrahydrofolate. Glycine + Tetrahydrofolate + NAD+ <=> 5,10-Methylenetetrahydrofolate + Ammonia + CO2 + NADH + H+ (R01221, EC 1.4.1.27). Catalysed by glycine cleavage system P protein (glycine dehydrogenase) subunit 1: gcvPA; glycine cleavage system P protein (glycine dehydrogenase) subunit 2: gcvPB; dihydrolipoyl dehydrogenase: lpdA; glycine cleavage system T protein (aminomethyltransferase): gcvT; glycine cleavage system H protein: gcvH (K5I26_04725).

Reaction sequence 15
1. D-Galactose <=> alpha-D-Galactose (R10619, EC 5.1.3.3). Catalysed by aldose 1-epimerase: K5I26_14240.
2. alpha-D-Galactose <=> alpha-D-Galactose 1-phosphate. ATP + alpha-D-Galactose <=> ADP + alpha-D-Galactose 1-phosphate (R01092, EC 2.7.1.6). Catalysed by galactokinase: K5I26_09985.
3. alpha-D-Galactose 1-phosphate + UDP-glucose <=> UDP-alpha-D-galactose + D-Glucose 1-phosphate. UDP-glucose + alpha-D-Galactose 1-phosphate <=> D-Glucose 1-phosphate + UDP-alpha-D-galactose (R00955, EC 2.7.7.12). Catalysed by UDPglucose--hexose-1-phosphate uridylyltransferase: galT (K5I26_09990).
4. UDP-alpha-D-galactose <=> UDP-glucose. UDP-glucose <=> UDP-alpha-D-galactose (R00291, EC 5.1.3.2). Catalysed by UDP-glucose 4-epimerase: galE (K5I26_04335), K5I26_08685.

Reaction sequence 16
1. 3-Methyl-2-oxobutanoic acid + Acetyl-CoA <=> alpha-Isopropylmalate. alpha-Isopropylmalate + CoA <=> Acetyl-CoA + 3-Methyl-2-oxobutanoic acid + H2O (R01213, EC 2.3.3.13). Catalysed by 2-isopropylmalate synthase: leuA (K5I26_14380).
2. alpha-Isopropylmalate => (2R,3S)-3-Isopropylmalate. alpha-Isopropylmalate <=> 2-Isopropylmaleate + H2O (R03968, EC 4.2.1.33). Catalysed by 3-isopropylmalate/(R)-2-methylmalate dehydratase large subunit: leuC (K5I26_14205); 3-isopropylmalate/(R)-2-methylmalate dehydratase small subunit: leuD (K5I26_14200). Then: (2R,3S)-3-Isopropylmalate <=> 2-Isopropylmaleate + H2O (R04001, EC 4.2.1.33). Catalysed by 3-isopropylmalate/(R)-2-methylmalate dehydratase large subunit: leuC; 3-isopropylmalate/(R)-2-methylmalate dehydratase small subunit: leuD.

This pathway is Metabolic pathways - Sellimonas intestinalis.
KEGG pathway sint01100
Class: Pathway map
